Pentose phosphate pathway in Bacillus toyonensis BAG1O 2
Subsystem of AGORA2 Bacillus toyonensis BAG1O 2, a genome-scale metabolic model of Bacillus toyonensis BAG1O 2, version 2.01. It holds 21 reactions and 22 genes.

1. Deoxyribokinase, EC 2.7.1.15
   ATP + 2-deoxy-D-ribose → 2-deoxy-D-ribose 5-phosphate(2-) + ADP + proton  (cytosol)
   Genes: Bacillus_toyonensis_BAG1O_2__.RAST.CDS.4872
   Rhea 30874; KEGG R02750; MetaNetX MNXR97781

2. 2-Deoxy-D-ribose-5-phosphate acetaldehyde-lyase, EC 4.1.2.4
   2-deoxy-D-ribose 5-phosphate(2-) ⇌ Acetaldehyde + Glyceraldehyde 3-phosphate  (cytosol)
   Genes: Bacillus_toyonensis_BAG1O_2__.RAST.CDS.3748
   MetaNetX MNXR50871

3. Transaldolase, EC 2.2.1.2
   Glyceraldehyde 3-phosphate + Sedoheptulose 7-phosphate ⇌ D-Erythrose 4-phosphate + D-Fructose 6-phosphate  (cytosol)
   Genes: 1053168.3.2234_41.peg or 1053168.3.4821_41.peg
   KEGG R01827; MetaNetX MNXR104715

4. Sedoheptulose 1,7-bisphosphate D-glyceraldehyde-3-phosphate-lyase, EC 4.1.2.13
   Sedoheptulose 1,7-bisphosphate ⇌ Dihydroxyacetone phosphate + D-Erythrose 4-phosphate  (cytosol)
   Genes: Bacillus_toyonensis_BAG1O_2__.RAST.CDS.225
   MetaNetX MNXR2186

5. Transketolase, EC 2.2.1.1
   D-Erythrose 4-phosphate + D-xylulose 5-phosphate(2-) ⇌ D-Fructose 6-phosphate + Glyceraldehyde 3-phosphate  (cytosol)
   Genes: 1053168.3.1942_42.peg or 1053168.3.2232_42.peg
   KEGG R01830; MetaNetX MNXR104869

6. Transketolase, EC 2.2.1.1
   alpha-D-Ribose 5-phosphate + D-xylulose 5-phosphate(2-) ⇌ Glyceraldehyde 3-phosphate + Sedoheptulose 7-phosphate  (cytosol)
   Genes: 1053168.3.1942_42.peg or 1053168.3.2232_42.peg
   MetaNetX MNXR104868

7. ATPSedoheptulose 7-phosphate 1-phosphotransferase, EC 2.7.1.11
   ATP + Sedoheptulose 7-phosphate → ADP + proton + Sedoheptulose 1,7-bisphosphate  (cytosol)
   Genes: Bacillus_toyonensis_BAG1O_2__.RAST.CDS.936
   MetaNetX MNXR4174

8. 2-Deoxy-D-Ribose 1-Phosphate 1, 5-Phosphomutase Ec:5.4.2.7
   2-Deoxy-D-ribose 1-phosphate ⇌ 2-deoxy-D-ribose 5-phosphate(2-)  (cytosol)
   Genes: Bacillus_toyonensis_BAG1O_2__.RAST.CDS.1440
   MetaNetX MNXR4396

9. beta-D-Glucose-6-phosphateNADP+ 1-oxoreductase, EC 1.1.1.49
   beta-D-glucose 6-phosphate + Nicotinamide adenine dinucleotide phosphate ⇌ 6-phospho-D-glucono-1,5-lactone + proton + Nicotinamide adenine dinucleotide phosphate - reduced  (cytosol)
   Genes: 1053168.3.2231_46.peg
   MetaNetX MNXR2456

10. 6-Phosphogluconolactonase, EC 3.1.1.31
   6-phospho-D-glucono-1,5-lactone + Water → 6-Phospho-D-gluconate + proton  (cytosol)
   Genes: 1053168.3.2238_32.peg
   Rhea 12559; KEGG R02035; MetaNetX MNXR102539

11. Phosphogluconate Dehydrogenase, EC 1.1.1.351, 1.1.1.44
   6-Phospho-D-gluconate + Nicotinamide adenine dinucleotide phosphate → Carbon dioxide + Nicotinamide adenine dinucleotide phosphate - reduced + D-ribulose 5-phosphate(2-)  (cytosol)
   Genes: 1053168.3.2233_18.peg or 1053168.3.3342_18.peg
   Rhea 10119; KEGG R01528; MetaNetX MNXR100389

12. Ribulose 5-Phosphate 3-Epimerase, EC 5.1.3.1
   D-ribulose 5-phosphate(2-) ⇌ D-xylulose 5-phosphate(2-)  (cytosol)
   Genes: Bacillus_toyonensis_BAG1O_2__.RAST.CDS.1691
   KEGG R01529; MetaNetX MNXR104083

13. Ribose-5-Phosphate Isomerase, EC 5.3.1.6
   alpha-D-Ribose 5-phosphate ⇌ D-ribulose 5-phosphate(2-)  (cytosol)
   Genes: 1053168.3.242_40.peg or 1053168.3.2812_39.peg
   MetaNetX MNXR104084

14. glucose 6-phosphate dehydrogenase
   D-Glucose 6-phosphate + Nicotinamide adenine dinucleotide phosphate → 6-phospho-D-glucono-1,5-lactone + proton + Nicotinamide adenine dinucleotide phosphate - reduced  (cytosol)
   Genes: 1053168.3.2231_46.peg

15. beta-D-Glucose:NAD+ 1-oxoreductase, EC 1.1.1.47
   beta D-glucose + Nicotinamide adenine dinucleotide ⇌ Gluconolactone + proton + Nicotinamide adenine dinucleotide - reduced  (cytosol)
   Genes: 1053168.3.1532_16.peg or 1053168.3.809_16.peg
   MetaNetX MNXR14840

16. D-Glucono-1,5-lactone lactonohydrolase, EC 3.1.1.17
   Gluconolactone + Water ⇌ D-gluconate + proton  (cytosol)
   Genes: Bacillus_toyonensis_BAG1O_2__.RAST.CDS.3035
   MetaNetX MNXR5689

17. gluconokinase, EC 2.7.1.12
   ATP + D-gluconate → 6-Phospho-D-gluconate + ADP + proton  (cytosol)
   Genes: Bacillus_toyonensis_BAG1O_2__.RAST.CDS.2258 or Bacillus_toyonensis_BAG1O_2__.RAST.CDS.3370
   Rhea 19436; KEGG R01737; MetaNetX MNXR100390

18. beta-D-Glucose:NADP+ 1-oxoreductase, EC 1.1.1.47
   beta D-glucose + Nicotinamide adenine dinucleotide phosphate ⇌ Gluconolactone + proton + Nicotinamide adenine dinucleotide phosphate - reduced  (cytosol)
   Genes: 1053168.3.1532_16.peg or 1053168.3.809_16.peg
   MetaNetX MNXR6068

19. Phosphopentomutase, EC 5.4.2.-, 5.4.2.2, 5.4.2.7
   alpha-D-Ribose 1-phosphate ⇌ alpha-D-Ribose 5-phosphate  (cytosol)
   Genes: Bacillus_toyonensis_BAG1O_2__.RAST.CDS.1440
   MetaNetX MNXR103115

20. Phosphoribosylpyrophosphate Synthetase, EC 2.7.6.1
   ATP + alpha-D-Ribose 5-phosphate ⇌ AMP + proton + 5-Phospho-alpha-D-ribose 1-diphosphate  (cytosol)
   Genes: Bacillus_toyonensis_BAG1O_2__.RAST.CDS.28
   MetaNetX MNXR103215

21. Ribokinase, EC 2.7.1.15
   ATP + D-ribose → ADP + proton + alpha-D-Ribose 5-phosphate  (cytosol)
   Genes: Bacillus_toyonensis_BAG1O_2__.RAST.CDS.4872
   MetaNetX MNXR103431